2015_07_31_model (marichards/methanococcus): Chorismate Synthesis
Organism: an organism or community that the file does not name
9 reactions and 8 genes.

1. Prephenate:NADP+ oxidoreductase(decarboxylating) (rxn01269_c0), EC 1.3.1.13, 1.3.1.43
   NADP + Prephenate => CO2 + NADPH + p-hydroxyphenylpyruvate  (cytosol)
   Genes: mmp1514

2. ATP:shikimate 3-phosphotransferase (rxn01739_c0), EC 2.7.1.71
   ATP + Shikimate <=> ADP + 3-phosphoshikimate  (cytosol)
   Genes: mmp0320

3. Phosphoenolpyruvate:3-phosphoshikimate (rxn02476_c0), EC 2.5.1.19
   Phosphoenolpyruvate + 3-phosphoshikimate <=> H + Phosphate + 5-O-1-Carboxyvinyl-3-phosphoshikimate  (cytosol)
   Genes: mmp1205

4. 5-O-(1-Carboxyvinyl)-3-phosphoshikimate phosphate-lyase (rxn01255_c0), EC 4.2.3.5
   5-O-1-Carboxyvinyl-3-phosphoshikimate => H + Phosphate + Chorismate  (cytosol)
   Genes: mmp1333

5. Shikimate:NADP+ 5-oxidoreductase (rxn01740_c0), EC 1.1.1.25, 1.1.1.282
   NADP + Shikimate <=> H + NADPH + 3-Dehydroshikimate  (cytosol)
   Genes: mmp0936

6. Prephenate:NAD+ oxidoreductase(decarboxylating) (rxn01268_c0), EC 1.3.1.12, 1.3.1.43, 1.3.1.52
   NAD + Prephenate => CO2 + NADH + p-hydroxyphenylpyruvate  (cytosol)
   Genes: mmp1514

7. Phosphoenolpyruvate:D-erythrose-4-phosphate (rxn01332_c0), EC 2.5.1.54, 4.1.2.15
   H2O + Phosphoenolpyruvate + D-Erythrose4-phosphate => H + DAHP + Phosphate  (cytosol)
   Genes: mmp1528

8. 2-Dehydro-3-deoxy-D-arabino-heptonate 7-phosphate phosphate-lyase (rxn02212_c0), EC 4.2.3.4, 4.6.1.3
   DAHP => H + 5-Dehydroquinate + Phosphate  (cytosol)
   Genes: mmp0006

9. 3-Dehydroquinate hydro-lyase (rxn02213_c0), EC 4.2.1.10
   5-Dehydroquinate => H2O + 3-Dehydroshikimate  (cytosol)
   Genes: mmp1394

Genes: mmp0006, mmp1394, mmp1333, mmp1205, mmp1514, mmp0320, mmp0936, mmp1528